Cardiolipin Biosynthesis CL(i-12:0/i-20:0/25:0/25:0) (PW500405)

Organism: Homo sapiens
Category: Metabolic

Description
Cardiolipin (CL) is an important component of the inner mitochondrial membrane where it constitutes about 20% of the total lipid composition. It is essential for the optimal function of numerous enzymes that are involved in mitochondrial energy metabolism (Wikipedia). Cardiolipin biosynthesis occurs mainly in the mitochondria, but there also exists an alternative synthesis route for CDP-diacylglycerol that takes place in the endoplasmic reticulum. This second route may supplement this pathway. All membrane-localized enzymes are coloured dark green in the image. First, dihydroxyacetone phosphate (or glycerone phosphate) from glycolysis is used by the cytosolic enzyme glycerol-3-phosphate dehydrogenase [NAD(+)] to synthesize sn-glycerol 3-phosphate. Second, the mitochondrial outer membrane enzyme glycerol-3-phosphate acyltransferase esterifies an acyl-group to the sn-1 position of sn-glycerol 3-phosphate to form 1-acyl-sn-glycerol 3-phosphate (lysophosphatidic acid or LPA). Third, the enzyme 1-acyl-sn-glycerol-3-phosphate acyltransferase converts LPA into phosphatidic acid (PA or 1,2-diacyl-sn-glycerol 3-phosphate) by esterifying an acyl-group to the sn-2 position of the glycerol backbone. PA is then transferred to the inner mitochondrial membrane to continue cardiolipin synthesis. Fourth, magnesium-dependent phosphatidate cytidylyltransferase catalyzes the conversion of PA into CDP-diacylglycerol. Fifth, CDP-diacylglycerol--glycerol-3-phosphate 3-phosphatidyltransferase synthesizes phosphatidylglycerophosphate (PGP). Sixth, phosphatidylglycerophosphatase and protein-tyrosine phosphatase dephosphorylates PGP to form phosphatidylglycerol (PG). Last, cardiolipin synthase catalyzes the synthesis of cardiolipin by transferring a phosphatidyl group from a second CDP-diacylglycerol to PG. It requires a divalent metal cation cofactor.

Reactions among these elements
1. Dihydroxyacetone phosphate + NADH => Glycerol 3-phosphate + NAD; catalysed by Glycerol-3-phosphate dehydrogenase [NAD(+)], cytoplasmic (GPD1)
2. Isododecanoyl-CoA + Glycerol 3-phosphate => Coenzyme A + LysoPA(i-12:0/0:0); catalysed by Glycerol-3-phosphate acyltransferase (GPAM)
3. LysoPA(i-12:0/0:0) + Isoeicosanoyl-CoA => PA(i-12:0/i-20:0) + Coenzyme A; catalysed by 1-Acyl-sn-glycerol-3-phosphate acyltransferase epsilon (AGPAT5)
4. Cytidine triphosphate + PA(i-12:0/i-20:0) => Pyrophosphate + CDP-DG(i-12:0/i-20:0); catalysed by Phosphatidate cytidylyltransferase 2 (CDS2)
5. CDP-DG(i-12:0/i-20:0) + Glycerol 3-phosphate => PGP(i-12:0/i-20:0) + Cytidine monophosphate; catalysed by CDP-diacylglycerol--glycerol-3-phosphate 3-phosphatidyltransferase, mitochondrial (PGS1)

Proteins
Glycerol-3-phosphate dehydrogenase [NAD(+)], cytoplasmic (GPD1, P21695); 1-Acyl-sn-glycerol-3-phosphate acyltransferase epsilon (AGPAT5, Q9NUQ2); Phosphatidate cytidylyltransferase 2 (CDS2, O95674); CDP-diacylglycerol--glycerol-3-phosphate 3-phosphatidyltransferase, mitochondrial (PGS1, Q32NB8); Phosphatidylglycerophosphatase and protein-tyrosine phosphatase 1 (PTPMT1, Q8WUK0); Cardiolipin synthase (CRLS1, Q9UJA2); Glycerol-3-phosphate acyltransferase

Genes in the diagram
GPAM

Metabolites
CDP-DG(25:0/25:0); CDP-DG(i-12:0/i-20:0); Coenzyme A; Cytidine monophosphate; Cytidine triphosphate; Dihydroxyacetone phosphate; Glycerol 3-phosphate; Hydrogen Ion; Isododecanoyl-CoA; Isoeicosanoyl-CoA; LysoPA(i-12:0/0:0); NAD; NADH; PA(i-12:0/i-20:0); PG(16:0/16:0); PGP(i-12:0/i-20:0); Phosphate; Pyrophosphate; Water

References
PMID 16678169, PMID 21173190, PMID 22409430